Pathway: Biosynthesis of cofactors - Streptomyces reticuli (part 2 of 2)
KEGG pathway srw01240
Organism: Streptomyces reticuli (Prokaryotes > Bacteria > Actinomycetota > Streptomyces)
Derived from the reference map by orthology, which does not show that the pathway is active here.

Riboflavin biosynthesis, plants and bacteria, GTP => riboflavin/FMN/FAD (module M00125, partly present)
2) 2,5-Diamino-6-(5-phospho-D-ribosylamino)pyrimidin-4(3H)-one => 5-Amino-6-(5'-phosphoribosylamino)uracil. Reaction R03459. No gene is listed for this step.
3) 5-Amino-6-(5'-phosphoribosylamino)uracil => 5-Amino-6-(5'-phospho-D-ribitylamino)uracil. Reaction R03458. No gene is listed for this step.
4) 5-Amino-6-(5'-phospho-D-ribitylamino)uracil => 5-Amino-6-(1-D-ribitylamino)uracil. 5-Amino-6-(5'-phospho-D-ribitylamino)uracil + H2O <=> 5-Amino-6-(1-D-ribitylamino)uracil + Orthophosphate (R07280, EC 3.1.3.104). Catalysed by FMN hydrolase / 5-amino-6-(5-phospho-D-ribitylamino)uracil phosphatase: TUE45_00029.
5) New starting compound: D-Ribulose 5-phosphate => L-3,4-Dihydroxybutan-2-one 4-phosphate. D-Ribulose 5-phosphate <=> L-3,4-Dihydroxybutan-2-one 4-phosphate + Formate (R07281, EC 4.1.99.12). Catalysed by 3,4-dihydroxy 2-butanone 4-phosphate synthase / GTP cyclohydrolase II: ribBA_1.
6) 5-Amino-6-(1-D-ribitylamino)uracil + L-3,4-Dihydroxybutan-2-one 4-phosphate => 6,7-Dimethyl-8-(D-ribityl)lumazine. 5-Amino-6-(1-D-ribitylamino)uracil + L-3,4-Dihydroxybutan-2-one 4-phosphate <=> 6,7-Dimethyl-8-(D-ribityl)lumazine + 2 H2O + Orthophosphate (R04457, EC 2.5.1.78). Catalysed by 6,7-dimethyl-8-ribityllumazine synthase: ribH (TUE45_01857).
7) 6,7-Dimethyl-8-(D-ribityl)lumazine => Riboflavin. 2 6,7-Dimethyl-8-(D-ribityl)lumazine <=> Riboflavin + 5-Amino-6-(1-D-ribitylamino)uracil (R00066, EC 2.5.1.9). Catalysed by riboflavin synthase: ribE (TUE45_01860).
8) Riboflavin => FMN. ATP + Riboflavin <=> ADP + FMN (R00549, EC 2.7.1.26). Catalysed by riboflavin kinase / FMN adenylyltransferase: ribF (TUE45_06210).
9) FMN => FAD. ATP + FMN <=> Diphosphate + FAD (R00161, EC 2.7.7.2). Catalysed by riboflavin kinase / FMN adenylyltransferase: ribF.

De novo pyrimidine biosynthesis, glutamine (+ PRPP) => UMP (module M00051, partly present)
1) L-Glutamine => Carbamoyl phosphate. 2 ATP + L-Glutamine + HCO3- + H2O <=> 2 ADP + Orthophosphate + L-Glutamate + Carbamoyl phosphate (R00575, EC 6.3.5.5). Catalysed by carbamoyl-phosphate synthase large subunit: carB_1 (TUE45_01888), carB_2 (TUE45_06915); carbamoyl-phosphate synthase small subunit: carA_1 (TUE45_01889), carA_2 (TUE45_06916).
2) Carbamoyl phosphate => N-Carbamoyl-L-aspartate. Carbamoyl phosphate + L-Aspartate <=> Orthophosphate + N-Carbamoyl-L-aspartate (R01397, EC 2.1.3.2). Catalysed by aspartate carbamoyltransferase catalytic subunit: pyrB (TUE45_01892).
3) N-Carbamoyl-L-aspartate => (S)-Dihydroorotate. (S)-Dihydroorotate + H2O <=> N-Carbamoyl-L-aspartate (R01993, EC 3.5.2.3). Catalysed by dihydroorotase: pyrC (TUE45_01891).
4) (S)-Dihydroorotate => Orotate. (S)-Dihydroorotate + Quinone <=> Orotate + Hydroquinone (R01868, EC 1.3.5.2). Catalysed by dihydroorotate dehydrogenase: pyrD (TUE45_01887). Alternatively: (S)-Dihydroorotate + NAD+ <=> Orotate + H+ + NADH (R01869, EC 1.3.1.14). Catalysed by dihydroorotate dehydrogenase (NAD+) catalytic subunit: pyrDB (TUE45_00678).
5) Orotate + 5-Phospho-alpha-D-ribose 1-diphosphate => Orotidine 5'-phosphate. Orotidine 5'-phosphate + Diphosphate <=> Orotate + 5-Phospho-alpha-D-ribose 1-diphosphate (R01870, EC 2.4.2.10). Catalysed by orotate phosphoribosyltransferase: pyrE (TUE45_04087).
6) Orotidine 5'-phosphate => UMP. Orotidine 5'-phosphate <=> UMP + CO2 (R00965, EC 4.1.1.23). Catalysed by orotidine-5'-phosphate decarboxylase: TUE45_01886.

Thiamine biosynthesis, prokaryotes, AIR (+ DXP/glycine) => TMP/TPP (module M00895, partly present)
1) Sulfur-carrier protein => Adenylyl-[sulfur-carrier protein]. Reaction R07459. No gene is listed for this step.
2) Adenylyl-[sulfur-carrier protein] => Thiocarboxy-[sulfur-carrier protein]. Reaction R07461. No gene is listed for this step.
3) New starting compound: Glycine => Iminoglycine. Glycine + Oxygen <=> Iminoglycine + Hydrogen peroxide (R07463, EC 1.4.3.19). Catalysed by glycine oxidase: hcnC_2 (TUE45_02639).
4) 1-Deoxy-D-xylulose 5-phosphate + Iminoglycine + Thiocarboxy-[sulfur-carrier protein] => 2-[(2R,5Z)-2-Carboxy-4-methylthiazol-5(2H)-ylidene]ethyl phosphate. 1-Deoxy-D-xylulose 5-phosphate + Iminoglycine + Thiocarboxy-[sulfur-carrier protein] <=> 2-[(2R,5Z)-2-Carboxy-4-methylthiazol-5(2H)-ylidene]ethyl phosphate + Sulfur-carrier protein + 2 H2O (R10247, EC 2.8.1.10). Catalysed by thiazole synthase: thiG (TUE45_02641).
5) 2-[(2R,5Z)-2-Carboxy-4-methylthiazol-5(2H)-ylidene]ethyl phosphate => 2-(2-Carboxy-4-methylthiazol-5-yl)ethyl phosphate. Reaction R09977. No gene is listed for this step.
6) New starting compound: Aminoimidazole ribotide => 4-Amino-2-methyl-5-(phosphooxymethyl)pyrimidine. Aminoimidazole ribotide + S-Adenosyl-L-methionine <=> 4-Amino-2-methyl-5-(phosphooxymethyl)pyrimidine + 5'-Deoxyadenosine + L-Methionine + Formate + CO (R03472, EC 4.1.99.17). Catalysed by phosphomethylpyrimidine synthase: thiC (TUE45_03779).
7) 4-Amino-2-methyl-5-(phosphooxymethyl)pyrimidine => 4-Amino-5-hydroxymethyl-2-methylpyrimidine diphosphate. ATP + 4-Amino-2-methyl-5-(phosphooxymethyl)pyrimidine <=> ADP + 4-Amino-5-hydroxymethyl-2-methylpyrimidine diphosphate (R04509, EC 2.7.4.7). Catalysed by hydroxymethylpyrimidine/phosphomethylpyrimidine kinase: pdxK (TUE45_06082).
8) 4-Amino-5-hydroxymethyl-2-methylpyrimidine diphosphate + 2-(2-Carboxy-4-methylthiazol-5-yl)ethyl phosphate => Thiamin monophosphate. 4-Amino-5-hydroxymethyl-2-methylpyrimidine diphosphate + 2-(2-Carboxy-4-methylthiazol-5-yl)ethyl phosphate <=> Thiamin monophosphate + Diphosphate + CO2 (R10712, EC 2.5.1.3). Catalysed by thiamine-phosphate pyrophosphorylase: thiE (TUE45_02635).
9) Thiamin monophosphate => Thiamin diphosphate. ATP + Thiamin monophosphate <=> ADP + Thiamin diphosphate (R00617, EC 2.7.4.16). Catalysed by thiamine-monophosphate kinase: thiL (TUE45_06081).

NAD biosynthesis, tryptophan => quinolinate => NAD (module M00912, partly present)
1) L-Tryptophan => L-Formylkynurenine. L-Tryptophan + Oxygen <=> L-Formylkynurenine (R00678, EC 1.13.11.11). Catalysed by tryptophan 2,3-dioxygenase: kynA (TUE45_04091).
2) L-Formylkynurenine => L-Kynurenine. Reaction R01959. No gene is listed for this step.
3) L-Kynurenine => 3-Hydroxy-L-kynurenine. Reaction R01960. No gene is listed for this step.
4) 3-Hydroxy-L-kynurenine => 3-Hydroxyanthranilate. 3-Hydroxy-L-kynurenine + H2O <=> 3-Hydroxyanthranilate + L-Alanine (R02668, EC 3.7.1.3). Catalysed by kynureninase: kynU (TUE45_04092).
5) 3-Hydroxyanthranilate => 2-Amino-3-carboxymuconate semialdehyde. Reaction R02665. No gene is listed for this step.
6) 2-Amino-3-carboxymuconate semialdehyde => Quinolinate. Quinolinate + H2O <=> 2-Amino-3-carboxymuconate semialdehyde (R04293). Non-enzymatic.
7) Quinolinate => Nicotinate D-ribonucleotide. Reaction R03348 (nadC), as in step 3 of module M00115.
8) Nicotinate D-ribonucleotide => Deamino-NAD+. Reaction R03005 (nadD), as in step 4 of module M00115.
9) Deamino-NAD+ => NAD+. Reaction R00257 (nadE), as in step 5 of module M00115.

Molybdenum cofactor biosynthesis, GTP => molybdenum cofactor (module M00880, partly present)
1) GTP => (8S)-3',8-Cyclo-7,8-dihydroguanosine 5'-triphosphate. GTP + S-Adenosyl-L-methionine + Reduced acceptor <=> (8S)-3',8-Cyclo-7,8-dihydroguanosine 5'-triphosphate + 5'-Deoxyadenosine + L-Methionine + Acceptor (R09394, EC 4.1.99.22). Catalysed by GTP 3',8-cyclase: moaA (TUE45_02296).
2) (8S)-3',8-Cyclo-7,8-dihydroguanosine 5'-triphosphate => Precursor Z. (8S)-3',8-Cyclo-7,8-dihydroguanosine 5'-triphosphate + H2O <=> Precursor Z + Diphosphate (R11372, EC 4.6.1.17). Catalysed by cyclic pyranopterin monophosphate synthase: moaC2 (TUE45_04473).
3) Precursor Z => Molybdopterin. Precursor Z + 2 Thiocarboxy-[sulfur-carrier protein] <=> Molybdopterin + 2 Sulfur-carrier protein (R09395, EC 2.8.1.12). Catalysed by molybdopterin synthase catalytic subunit: moaE1 (TUE45_05715).
4) Molybdopterin => Adenylated molybdopterin. Reaction R09726. No gene is listed for this step.
5) Adenylated molybdopterin => Molybdoenzyme molybdenum cofactor. Adenylated molybdopterin + Molybdate <=> Molybdoenzyme molybdenum cofactor + AMP + H2O (R09735, EC 2.10.1.1). Catalysed by molybdopterin molybdotransferase: moeA_1 (TUE45_03891), moeA_2 (TUE45_04472).

C1-unit interconversion, prokaryotes (module M00140, partly present)
1) Tetrahydrofolate => 5,10-Methylenetetrahydrofolate. 5,10-Methylenetetrahydrofolate + Glycine + H2O <=> Tetrahydrofolate + L-Serine (R00945, EC 2.1.2.1). Catalysed by glycine hydroxymethyltransferase: glyA_1 (TUE45_05361), glyA_2 (TUE45_05840), glyA2 (TUE45_05963).
2) 5,10-Methylenetetrahydrofolate <=> 5,10-Methenyltetrahydrofolate. 5,10-Methylenetetrahydrofolate + NADP+ <=> 5,10-Methenyltetrahydrofolate + NADPH (R01220, EC 1.5.1.5). Catalysed by methylenetetrahydrofolate dehydrogenase (NADP+) / methenyltetrahydrofolate cyclohydrolase: folD_1 (TUE45_00392), folD_2 (TUE45_05335).
3) 5,10-Methenyltetrahydrofolate <=> 10-Formyltetrahydrofolate. 5,10-Methenyltetrahydrofolate + H2O <=> 10-Formyltetrahydrofolate + H+ (R01655, EC 3.5.4.9). Catalysed by methylenetetrahydrofolate dehydrogenase (NADP+) / methenyltetrahydrofolate cyclohydrolase: folD_1, folD_2.
4) 10-Formyltetrahydrofolate => Tetrahydrofolate. Reaction R00943. No gene is listed for this step.

Further reactions
* (1R,6R)-6-Hydroxy-2-succinylcyclohexa-2,4-diene-1-carboxylate => 2-Succinylbenzoate. 2-Succinylbenzoate + H2O <=> (1R,6R)-6-Hydroxy-2-succinylcyclohexa-2,4-diene-1-carboxylate (R04031, EC 4.2.1.113). Catalysed by o-succinylbenzoate synthase: menC (TUE45_03523).
* Malonyl-[acp] methyl ester => 3-Ketoglutaryl-[acp] methyl ester. Malonyl-[acp] methyl ester + Malonyl-[acyl-carrier protein] <=> 3-Ketoglutaryl-[acp] methyl ester + CO2 + Acyl-carrier protein (R10115, EC 2.3.1.179). Catalysed by 3-oxoacyl-[acyl-carrier-protein] synthase II: ppsA_1 (TUE45_01288), fabF_2 (TUE45_02975).
* 3-Ketoglutaryl-[acp] methyl ester => 3-Hydroxyglutaryl-[acp] methyl ester. 3-Ketoglutaryl-[acp] methyl ester + NADPH + H+ <=> 3-Hydroxyglutaryl-[acp] methyl ester + NADP+ (R10116, EC 1.1.1.100). Catalysed by 3-oxoacyl-[acyl-carrier protein] reductase: fabG_4 (TUE45_00492), bdcA_1 (TUE45_00671), fabG_8 (TUE45_01565), fabG_9 (TUE45_01667), novJ (TUE45_01736), fabG1 (TUE45_02289), fabG_11 (TUE45_02306), fabG_16 (TUE45_05089), fabG_18 (TUE45_06255), bdcA_2 (TUE45_06893).
* Glutaryl-[acp] methyl ester => 3-Ketopimeloyl-[acp] methyl ester. Glutaryl-[acp] methyl ester + Malonyl-[acyl-carrier protein] <=> 3-Ketopimeloyl-[acp] methyl ester + CO2 + Acyl-carrier protein (R10119, EC 2.3.1.179). Catalysed by 3-oxoacyl-[acyl-carrier-protein] synthase II: ppsA_1, fabF_2.
* 3-Ketopimeloyl-[acp] methyl ester => 3-Hydroxypimeloyl-[acp] methyl ester. 3-Ketopimeloyl-[acp] methyl ester + NADPH + H+ <=> 3-Hydroxypimeloyl-[acp] methyl ester + NADP+ (R10120, EC 1.1.1.100). Catalysed by 3-oxoacyl-[acyl-carrier protein] reductase: fabG_4, bdcA_1, fabG_8, fabG_9, novJ, fabG1, fabG_11, fabG_16, fabG_18, bdcA_2.
* Demethylmenaquinol => Menaquinol. Demethylmenaquinol + S-Adenosyl-L-methionine <=> Menaquinol + S-Adenosyl-L-homocysteine (R09736, EC 2.1.1.163). Catalysed by demethylmenaquinone methyltransferase / 2-methoxy-6-polyprenyl-1,4-benzoquinol methylase: ubiE_6 (TUE45_05112).
* 4-Hydroxybenzoate + all-trans-Polyprenyl diphosphate => 4-Hydroxy-3-polyprenylbenzoate. all-trans-Polyprenyl diphosphate + 4-Hydroxybenzoate <=> 4-Hydroxy-3-polyprenylbenzoate + Diphosphate (R05000, EC 2.5.1.39). Catalysed by 4-hydroxybenzoate polyprenyltransferase: ubiA (TUE45_05080).
* 4-Hydroxy-3-polyprenylbenzoate => 2-Polyprenylphenol. 2-Polyprenylphenol + CO2 <=> 4-Hydroxy-3-polyprenylbenzoate (R04985, EC 4.1.1.98). Catalysed by 4-hydroxy-3-polyprenylbenzoate decarboxylase: ubiD (TUE45_05079); flavin prenyltransferase: TUE45_05081.
* 2-Methoxy-6-all-trans-polyprenyl-1,4-benzoquinol => 5-Methoxy-2-methyl-3-(all-trans-polyprenyl)benzene-1,4-diol. S-Adenosyl-L-methionine + 2-Methoxy-6-all-trans-polyprenyl-1,4-benzoquinol <=> S-Adenosyl-L-homocysteine + 5-Methoxy-2-methyl-3-(all-trans-polyprenyl)benzene-1,4-diol (R09737, EC 2.1.1.201). Catalysed by demethylmenaquinone methyltransferase / 2-methoxy-6-polyprenyl-1,4-benzoquinol methylase: ubiE_6.
* D-Fructose 6-phosphate => D-Mannose 6-phosphate. D-Mannose 6-phosphate <=> D-Fructose 6-phosphate (R00772, EC 5.3.1.8). Catalysed by mannose-6-phosphate isomerase: gmuF (TUE45_00691), manA_1 (TUE45_04639).
* D-Mannose 1-phosphate => GDP-mannose. GTP + D-Mannose 1-phosphate <=> Diphosphate + GDP-mannose (R00885, EC 2.7.7.13). Catalysed by mannose-1-phosphate guanylyltransferase: hddC_3 (TUE45_04626).
* GDP-mannose <=> GDP-L-galactose (R00889, EC 5.1.3.18). Catalysed by GDP-D-mannose 3', 5'-epimerase: chmD (TUE45_01255).
* 7,8-Dihydroneopterin => 6-(Hydroxymethyl)-7,8-dihydropterin. 7,8-Dihydroneopterin <=> Glycolaldehyde + 6-(Hydroxymethyl)-7,8-dihydropterin (R03504, EC 4.1.2.25). Catalysed by 7,8-dihydroneopterin aldolase/epimerase/oxygenase: folB (TUE45_04911).
* 6-(Hydroxymethyl)-7,8-dihydropterin => Dihydropteroate. 6-(Hydroxymethyl)-7,8-dihydropterin + 4-Aminobenzoate <=> Dihydropteroate + H2O (R03066, EC 2.5.1.15). Catalysed by dihydropteroate synthase: folP1 (TUE45_04913), folP2 (TUE45_05632).
* 6-Hydroxymethyl-7,8-dihydropterin diphosphate => Dihydropteroate. 6-Hydroxymethyl-7,8-dihydropterin diphosphate + 4-Aminobenzoate <=> Diphosphate + Dihydropteroate (R03067, EC 2.5.1.15). Catalysed by dihydropteroate synthase: folP1, folP2.
* Dihydropteroate => Dihydrofolate. ATP + Dihydropteroate + L-Glutamate <=> ADP + Orthophosphate + Dihydrofolate (R02237, EC 6.3.2.12, 6.3.2.17). Catalysed by dihydrofolate synthase / folylpolyglutamate synthase: fgs (TUE45_03218).
* D-Glucose 1-phosphate => UDP-glucose. UTP + D-Glucose 1-phosphate <=> Diphosphate + UDP-glucose (R00289, EC 2.7.7.9). Catalysed by UTP--glucose-1-phosphate uridylyltransferase: gtaB (TUE45_04471).
* UDP-glucose => UDP-glucuronate. UDP-glucose + H2O + 2 NAD+ <=> UDP-glucuronate + 2 NADH + 2 H+ (R00286, EC 1.1.1.22). Catalysed by UDPglucose 6-dehydrogenase: ywqF (TUE45_04614), tuaD (TUE45_pSRc_0605).
* 2-Oxo-3-hydroxy-4-phosphobutanoate <=> O-Phospho-4-hydroxy-L-threonine. O-Phospho-4-hydroxy-L-threonine + 2-Oxoglutarate <=> 2-Oxo-3-hydroxy-4-phosphobutanoate + L-Glutamate (R05085, EC 2.6.1.52). Catalysed by phosphoserine aminotransferase: serC_1 (TUE45_04240).
* Pyridoxine phosphate => Pyridoxal phosphate. Pyridoxine phosphate + Oxygen <=> Hydrogen peroxide + Pyridoxal phosphate (R00278, EC 1.4.3.5). Catalysed by pyridoxamine 5'-phosphate oxidase: pdxH_1 (TUE45_04256), pdxH_2 (TUE45_04291).
* (2S)-2-Phospholactate => (2S)-Lactyl-2-diphospho-5'-guanosine. (2S)-2-Phospholactate + GTP <=> (2S)-Lactyl-2-diphospho-5'-guanosine + Diphosphate (R09397, EC 2.7.7.68). Catalysed by 2-phospho-L-lactate/phosphoenolpyruvate guanylyltransferase: cofC_2 (TUE45_06075).
* (2S)-Lactyl-2-diphospho-5'-guanosine + 7,8-Didemethyl-8-hydroxy-5-deazariboflavin => Coenzyme F420-0. 7,8-Didemethyl-8-hydroxy-5-deazariboflavin + (2S)-Lactyl-2-diphospho-5'-guanosine <=> Coenzyme F420-0 + GMP (R09398, EC 2.7.8.28). Catalysed by LPPG:FO 2-phospho-L-lactate transferase: cofD (TUE45_04629).
* D-Glyceraldehyde 3-phosphate => (5-Formylfuran-3-yl)methyl phosphate. (5-Formylfuran-3-yl)methyl phosphate + Orthophosphate + 2 H2O <=> 2 D-Glyceraldehyde 3-phosphate (R10935, EC 4.2.3.153). Catalysed by (5-formylfuran-3-yl)methyl phosphate synthase: TUE45_pSRTUE45c_0556 (TUE45_pSRc_0556).
* 3-Aminopropanal => beta-Alanine. 3-Aminopropanal + NAD+ + H2O <=> beta-Alanine + NADH + H+ (R00904, EC 1.2.1.3). Catalysed by aldehyde dehydrogenase (NAD+): alkH (TUE45_00954), TUE45_02170, geoB_1 (TUE45_02909), yfmT (TUE45_04894), aldA (TUE45_05455).
* 8-Amino-7-(carboxyamino)nonanoate => Dethiobiotin. 8-Amino-7-(carboxyamino)nonanoate + ATP <=> Dethiobiotin + ADP + Orthophosphate (R12934, EC 6.3.3.3). Catalysed by dethiobiotin synthetase: bioD.
* L-Glutamate => gamma-L-Glutamyl-L-cysteine. ATP + L-Glutamate + L-Cysteine <=> ADP + Orthophosphate + gamma-L-Glutamyl-L-cysteine (R00894, EC 6.3.2.2). Catalysed by glutamate---cysteine ligase: gshA_1 (TUE45_00194), gshA_2 (TUE45_04340).
* D-Ribose 5-phosphate + D-Glyceraldehyde 3-phosphate + L-Glutamine => Pyridoxal phosphate. D-Ribose 5-phosphate + D-Glyceraldehyde 3-phosphate + L-Glutamine <=> Pyridoxal phosphate + L-Glutamate + 3 H2O + Orthophosphate (R10089, EC 4.3.3.6). Catalysed by pyridoxal 5'-phosphate synthase pdxS subunit: pdxS (TUE45_01926); pyridoxal 5'-phosphate synthase pdxT subunit: pdxT (TUE45_01925).
* 7,8-Dihydroneopterin 3'-triphosphate => 7,8-Dihydroneopterin. 7,8-Dihydroneopterin 3'-triphosphate + 3 H2O <=> 7,8-Dihydroneopterin + 3 Orthophosphate (R04620, EC 3.1.3.1). Catalysed by alkaline phosphatase D: phoD_1 (TUE45_01662), pld (TUE45_02594), phoD_2 (TUE45_03198).
* Chorismate => 4-Amino-4-deoxychorismate. Chorismate + L-Glutamine <=> 4-Amino-4-deoxychorismate + L-Glutamate (R01716, EC 2.6.1.85). Catalysed by para-aminobenzoate synthetase component II: trpG (TUE45_03860); para-aminobenzoate synthetase component I: pabB (TUE45_01960).
* Phylloquinone => Phylloquinol. Phylloquinone + NADH + H+ <=> Phylloquinol + NAD+ (R03816, EC 1.6.5.2). Catalysed by NAD(P)H dehydrogenase (quinone): pnpB (TUE45_06098); NAD(P)H dehydrogenase (quinone): qorB (TUE45_05147).
* Heme => Heme O. Heme + H2O + trans,trans-Farnesyl diphosphate <=> Heme O + Diphosphate (R07411, EC 2.5.1.141). Catalysed by heme o synthase: ctaB (TUE45_02423).
* Heme O => Heme A. Heme O + H2O + 2 Acceptor <=> Heme A + 2 Reduced acceptor (R07412, EC 1.17.99.9). Catalysed by heme a synthase: ctaA (TUE45_02419).
* GTP => 7,8-Dihydroneopterin 3'-triphosphate. GTP + H2O <=> 7,8-Dihydroneopterin 3'-triphosphate + Formate (R00424, EC 3.5.4.16). Catalysed by GTP cyclohydrolase IA: folE (TUE45_04908).
* 4-Methyl-5-(2-phosphooxyethyl)thiazole + 4-Amino-5-hydroxymethyl-2-methylpyrimidine diphosphate => Thiamin monophosphate. 4-Amino-5-hydroxymethyl-2-methylpyrimidine diphosphate + 4-Methyl-5-(2-phosphooxyethyl)thiazole <=> Diphosphate + Thiamin monophosphate (R03223, EC 2.5.1.3). Catalysed by thiamine-phosphate pyrophosphorylase: thiE.
* Menaquinone => Menaquinol. Menaquinone + H+ + NADH <=> Menaquinol + NAD+ (R02964, EC 1.6.5.2). Catalysed by NAD(P)H dehydrogenase (quinone): pnpB; NAD(P)H dehydrogenase (quinone): qorB.
* NAD+ => NADP+. ATP + NAD+ <=> ADP + NADP+ (R00104, EC 2.7.1.23). Catalysed by NAD+ kinase: ppnK_1 (TUE45_01104), ppnK_2 (TUE45_02252).
* Tetrahydrofolate <=> THF-L-glutamate. ATP + Tetrahydrofolate + L-Glutamate <=> ADP + Orthophosphate + THF-L-glutamate (R00942, EC 6.3.2.17). Catalysed by dihydrofolate synthase / folylpolyglutamate synthase: fgs.
* 4-Amino-5-hydroxymethyl-2-methylpyrimidine => 4-Amino-2-methyl-5-(phosphooxymethyl)pyrimidine. ATP + 4-Amino-5-hydroxymethyl-2-methylpyrimidine <=> ADP + 4-Amino-2-methyl-5-(phosphooxymethyl)pyrimidine (R03471, EC 2.7.1.49). Catalysed by hydroxymethylpyrimidine/phosphomethylpyrimidine kinase: pdxK.
* Enzyme N6-(dihydrolipoyl)lysine <=> Enzyme N6-(lipoyl)lysine. Enzyme N6-(dihydrolipoyl)lysine + NAD+ <=> Enzyme N6-(lipoyl)lysine + NADH + H+ (R07618, EC 1.8.1.4). Catalysed by dihydrolipoyl dehydrogenase: pdhD (TUE45_02708), lpd (TUE45_06705).
* L-Methionine => S-Adenosyl-L-methionine. Orthophosphate + Diphosphate + S-Adenosyl-L-methionine <=> ATP + L-Methionine + H2O (R00177, EC 2.5.1.6). Catalysed by S-adenosylmethionine synthetase: metK (TUE45_01881), metK (TUE45_pSRc_0467).
* Nicotinamide => Nicotinate. Nicotinamide + H2O <=> Nicotinate + Ammonia (R01268, EC 3.5.1.19). Catalysed by nicotinamidase/pyrazinamidase: nicF (TUE45_03510).
* Nicotinate => Nicotinate D-ribonucleotide. Nicotinate D-ribonucleotide + Diphosphate + ADP + Orthophosphate <=> Nicotinate + 5-Phospho-alpha-D-ribose 1-diphosphate + ATP + H2O + H+ (R01724, EC 6.3.4.21). Catalysed by nicotinate phosphoribosyltransferase: pncB1 (TUE45_03509), pncB2 (TUE45_pSRc_0041).
* Cob(I)alamin => Cobamide coenzyme. ATP + Cob(I)alamin <=> Triphosphate + Cobamide coenzyme (R01492, EC 2.5.1.17). Catalysed by cob(I)alamin adenosyltransferase: TUE45_05857; cob(I)alamin adenosyltransferase: cobO.
* 3-(4-Hydroxyphenyl)pyruvate => Homogentisate. 3-(4-Hydroxyphenyl)pyruvate + Oxygen <=> Homogentisate + CO2 (R02521, EC 1.13.11.27). Catalysed by 4-hydroxyphenylpyruvate dioxygenase: hpd (TUE45_03520).
* L-Cysteine => [Enzyme]-S-sulfanylcysteine. [Enzyme]-cysteine + L-Cysteine <=> [Enzyme]-S-sulfanylcysteine + L-Alanine (R07460, EC 2.8.1.7). Catalysed by cysteine desulfurase: iscS_1 (TUE45_02684), iscS_2 (TUE45_05983).
* THF-polyglutamate <=> THF-polyglutamate. ATP + THF-polyglutamate(n) + L-Glutamate <=> ADP + Orthophosphate + THF-polyglutamate(n+1) (R04241, EC 6.3.2.17). Catalysed by dihydrofolate synthase / folylpolyglutamate synthase: fgs.

Other genes on the map
* folK (TUE45_04910): 2-amino-4-hydroxy-6-hydroxymethyldihydropteridinepyrophosphokinase [K00950; EC 2.7.6.3]

Modules complete in this genome
* Adenine ribonucleotide biosynthesis, IMP => ADP,ATP (M00049)
* Pyrimidine ribonucleotide biosynthesis, UMP => UDP/UTP,CDP/CTP (M00052)
* NAD biosynthesis, aspartate => quinolinate => NAD (M00115)
* Pantothenate biosynthesis, valine/L-aspartate => pantothenate (M00119)
* Coenzyme A biosynthesis, pantothenate => CoA (M00120)
* Cobalamin biosynthesis, cobyrinate a,c-diamide => cobalamin (M00122)
* Biotin biosynthesis, pimeloyl-ACP/CoA => biotin (M00123)
* Siroheme biosynthesis, glutamyl-tRNA => siroheme (M00846)
* Lipoic acid biosynthesis, plants and bacteria, octanoyl-ACP => dihydrolipoyl-E2/H (M00881)
* Heme biosynthesis, bacteria, glutamyl-tRNA => coproporphyrin III => heme (M00926)
* Pyridoxal phosphate biosynthesis, R5P + glyceraldehyde-3P + glutamine => pyridoxal-P (M00916)
* Menaquinone biosynthesis, futalosine pathway (M00930)
